# Biosynthesis of cofactors - Cicer arietinum (chickpea) (part 1 of 2)
KEGG pathway cam01240
Organism: Cicer arietinum (chickpea) (Eukaryotes > Plants > Eudicots > Pea family)
The steps and any description are KEGG's general ones. This genome's genes are matched to them by orthology.
Class: Pathway map

Heme biosynthesis, plants and bacteria, glutamate => heme (module M00121, complete in this genome)
1. L-Glutamate => L-Glutamyl-tRNA(Glu). tRNA(Glu) + L-Glutamate + ATP <=> L-Glutamyl-tRNA(Glu) + Diphosphate + AMP (R05578, EC 6.1.1.17). Catalysed by glutamyl-tRNA synthetase: 101494009, 101506184, 101507696.
2. L-Glutamyl-tRNA(Glu) => (S)-4-Amino-5-oxopentanoate. L-Glutamyl-tRNA(Glu) + NADPH + H+ <=> (S)-4-Amino-5-oxopentanoate + tRNA(Glu) + NADP+ (R04109, EC 1.2.1.70). Catalysed by glutamyl-tRNA reductase: 101490935, 101493972, 101495614.
3. (S)-4-Amino-5-oxopentanoate => 5-Aminolevulinate. 5-Aminolevulinate <=> (S)-4-Amino-5-oxopentanoate (R02272, EC 5.4.3.8). Catalysed by glutamate-1-semialdehyde 2,1-aminomutase: 101493324.
4. 5-Aminolevulinate => Porphobilinogen. 2 5-Aminolevulinate <=> Porphobilinogen + 2 H2O (R00036, EC 4.2.1.24). Catalysed by porphobilinogen synthase: 101513506.
5. Porphobilinogen => Hydroxymethylbilane. 4 Porphobilinogen + H2O <=> Hydroxymethylbilane + 4 Ammonia (R00084, EC 2.5.1.61). Catalysed by hydroxymethylbilane synthase: 101507842.
6. Hydroxymethylbilane => Uroporphyrinogen III. Hydroxymethylbilane <=> Uroporphyrinogen III + H2O (R03165, EC 4.2.1.75). Catalysed by uroporphyrinogen-III synthase: 101495674.
7. Uroporphyrinogen III => Coproporphyrinogen III. Uroporphyrinogen III <=> Coproporphyrinogen III + 4 CO2 (R03197, EC 4.1.1.37). Catalysed by uroporphyrinogen decarboxylase: 101490067, 101496596.
8. Coproporphyrinogen III => Protoporphyrinogen IX. Coproporphyrinogen III + Oxygen <=> Protoporphyrinogen IX + 2 CO2 + 2 H2O (R03220, EC 1.3.3.3). Catalysed by coproporphyrinogen III oxidase: 101494025.
9. Protoporphyrinogen IX => Protoporphyrin. Protoporphyrinogen IX + 3 Oxygen <=> Protoporphyrin + 3 Hydrogen peroxide (R03222, EC 1.3.3.4). Catalysed by protoporphyrinogen/coproporphyrinogen III oxidase: 101499361, 101514774.
10. Protoporphyrin => Heme. Protoporphyrin + Fe2+ <=> Heme + 2 H+ (R00310, EC 4.98.1.1). Catalysed by protoporphyrin/coproporphyrin ferrochelatase: 101494913, 101507238, 101509199, 101515447.

Phylloquinone biosynthesis, chorismate (+ phytyl-PP) => phylloquinol (module M00932, complete in this genome)
1. Chorismate <=> Isochorismate (R01717, EC 5.4.4.2). Catalysed by menaquinone-specific isochorismate synthase: 101496294; isochorismate synthase / 2-succinyl-5-enolpyruvyl-6-hydroxy-3-cyclohexene-1-carboxylate synthase / 2-succinyl-6-hydroxy-2,4-cyclohexadiene-1-carboxylate synthase / o-succinylbenzoate synthase: 101508711.
2. Isochorismate => 2-Succinyl-5-enolpyruvyl-6-hydroxy-3-cyclohexene-1-carboxylate. Isochorismate + 2-Oxoglutarate <=> 2-Succinyl-5-enolpyruvyl-6-hydroxy-3-cyclohexene-1-carboxylate + CO2 (R08165, EC 2.2.1.9). Catalysed by isochorismate synthase / 2-succinyl-5-enolpyruvyl-6-hydroxy-3-cyclohexene-1-carboxylate synthase / 2-succinyl-6-hydroxy-2,4-cyclohexadiene-1-carboxylate synthase / o-succinylbenzoate synthase: 101508711.
3. 2-Succinyl-5-enolpyruvyl-6-hydroxy-3-cyclohexene-1-carboxylate => (1R,6R)-6-Hydroxy-2-succinylcyclohexa-2,4-diene-1-carboxylate. 2-Succinyl-5-enolpyruvyl-6-hydroxy-3-cyclohexene-1-carboxylate <=> (1R,6R)-6-Hydroxy-2-succinylcyclohexa-2,4-diene-1-carboxylate + Pyruvate (R08166, EC 4.2.99.20). Catalysed by isochorismate synthase / 2-succinyl-5-enolpyruvyl-6-hydroxy-3-cyclohexene-1-carboxylate synthase / 2-succinyl-6-hydroxy-2,4-cyclohexadiene-1-carboxylate synthase / o-succinylbenzoate synthase: 101508711.
4. (1R,6R)-6-Hydroxy-2-succinylcyclohexa-2,4-diene-1-carboxylate => 2-Succinylbenzoate. 2-Succinylbenzoate + H2O <=> (1R,6R)-6-Hydroxy-2-succinylcyclohexa-2,4-diene-1-carboxylate (R04031, EC 4.2.1.113). Catalysed by isochorismate synthase / 2-succinyl-5-enolpyruvyl-6-hydroxy-3-cyclohexene-1-carboxylate synthase / 2-succinyl-6-hydroxy-2,4-cyclohexadiene-1-carboxylate synthase / o-succinylbenzoate synthase: 101508711.
5. 2-Succinylbenzoate => 2-Succinylbenzoyl-CoA. ATP + 2-Succinylbenzoate + CoA <=> AMP + Diphosphate + 2-Succinylbenzoyl-CoA (R04030, EC 6.2.1.26). Catalysed by o-succinylbenzoate---CoA ligase: 101498204.
6. 2-Succinylbenzoyl-CoA => 1,4-Dihydroxy-2-naphthoyl-CoA. 2-Succinylbenzoyl-CoA <=> 1,4-Dihydroxy-2-naphthoyl-CoA + H2O (R07263, EC 4.1.3.36). Catalysed by naphthoate synthase: 101489563.
7. 1,4-Dihydroxy-2-naphthoyl-CoA => 1,4-Dihydroxy-2-naphthoate. 1,4-Dihydroxy-2-naphthoyl-CoA + H2O <=> 1,4-Dihydroxy-2-naphthoate + CoA (R07262, EC 3.1.2.28). Catalysed by 1,4-dihydroxy-2-naphthoyl-CoA hydrolase: 101497234.
8. 1,4-Dihydroxy-2-naphthoate => 2-Carboxy-1,4-naphthoquinone. Reaction R12254. No gene is listed for this step.
9. 2-Carboxy-1,4-naphthoquinone + Phytyl diphosphate => 2-Phytyl-1,4-naphthoquinone. Phytyl diphosphate + 2-Carboxy-1,4-naphthoquinone <=> 2-Phytyl-1,4-naphthoquinone + Diphosphate + CO2 (R12255, EC 2.5.1.130). Catalysed by 2-carboxy-1,4-naphthoquinone phytyltransferase: 101504086.
10. 2-Phytyl-1,4-naphthoquinone => Demethylphylloquinol. 2-Phytyl-1,4-naphthoquinone + NADPH + H+ <=> Demethylphylloquinol + NADP+ (R11061, EC 1.6.5.12). Catalysed by demethylphylloquinone reductase: 101503757.
11. Demethylphylloquinol => Phylloquinol. Demethylphylloquinol + S-Adenosyl-L-methionine <=> Phylloquinol + S-Adenosyl-L-homocysteine (R04994, EC 2.1.1.329). Catalysed by demethylphylloquinol methyltransferase: 101512362.

Riboflavin biosynthesis, plants and bacteria, GTP => riboflavin/FMN/FAD (module M00125, complete in this genome)
1. GTP => 2,5-Diamino-6-(5-phospho-D-ribosylamino)pyrimidin-4(3H)-one. GTP + 4 H2O <=> Formate + 2,5-Diamino-6-(5-phospho-D-ribosylamino)pyrimidin-4(3H)-one + 2 Orthophosphate (R00425, EC 3.5.4.25). Catalysed by 3,4-dihydroxy 2-butanone 4-phosphate synthase / GTP cyclohydrolase II: 101490745, 101492007, 101504940.
2. 2,5-Diamino-6-(5-phospho-D-ribosylamino)pyrimidin-4(3H)-one => 5-Amino-6-(5'-phosphoribosylamino)uracil. 2,5-Diamino-6-(5-phospho-D-ribosylamino)pyrimidin-4(3H)-one + H2O <=> 5-Amino-6-(5'-phosphoribosylamino)uracil + Ammonia (R03459, EC 3.5.4.26). Catalysed by diaminohydroxyphosphoribosylaminopyrimidine deaminase / 5-amino-6-(5-phosphoribosylamino)uracil reductase: 101501104, 101510123.
3. 5-Amino-6-(5'-phosphoribosylamino)uracil => 5-Amino-6-(5'-phospho-D-ribitylamino)uracil. 5-Amino-6-(5'-phospho-D-ribitylamino)uracil + NADP+ <=> 5-Amino-6-(5'-phosphoribosylamino)uracil + NADPH + H+ (R03458, EC 1.1.1.193). Catalysed by diaminohydroxyphosphoribosylaminopyrimidine deaminase / 5-amino-6-(5-phosphoribosylamino)uracil reductase: 101501104, 101510123.
4. 5-Amino-6-(5'-phospho-D-ribitylamino)uracil => 5-Amino-6-(1-D-ribitylamino)uracil. 5-Amino-6-(5'-phospho-D-ribitylamino)uracil + H2O <=> 5-Amino-6-(1-D-ribitylamino)uracil + Orthophosphate (R07280, EC 3.1.3.104). Catalysed by FMN hydrolase / 5-amino-6-(5-phospho-D-ribitylamino)uracil phosphatase: 101503272; 5-amino-6-(5-phospho-D-ribitylamino)uracil phosphatase: 101501826.
5. New starting compound: D-Ribulose 5-phosphate => L-3,4-Dihydroxybutan-2-one 4-phosphate. D-Ribulose 5-phosphate <=> L-3,4-Dihydroxybutan-2-one 4-phosphate + Formate (R07281, EC 4.1.99.12). Catalysed by 3,4-dihydroxy 2-butanone 4-phosphate synthase / GTP cyclohydrolase II: 101490745, 101492007, 101504940.
6. 5-Amino-6-(1-D-ribitylamino)uracil + L-3,4-Dihydroxybutan-2-one 4-phosphate => 6,7-Dimethyl-8-(D-ribityl)lumazine. 5-Amino-6-(1-D-ribitylamino)uracil + L-3,4-Dihydroxybutan-2-one 4-phosphate <=> 6,7-Dimethyl-8-(D-ribityl)lumazine + 2 H2O + Orthophosphate (R04457, EC 2.5.1.78). Catalysed by 6,7-dimethyl-8-ribityllumazine synthase: 101510073.
7. 6,7-Dimethyl-8-(D-ribityl)lumazine => Riboflavin. 2 6,7-Dimethyl-8-(D-ribityl)lumazine <=> Riboflavin + 5-Amino-6-(1-D-ribitylamino)uracil (R00066, EC 2.5.1.9). Catalysed by riboflavin synthase: 101504721.
8. Riboflavin => FMN. ATP + Riboflavin <=> ADP + FMN (R00549, EC 2.7.1.26). Catalysed by riboflavin kinase / FMN hydrolase: 101501728, 101507425.
9. FMN => FAD. ATP + FMN <=> Diphosphate + FAD (R00161, EC 2.7.7.2). Catalysed by FAD synthetase: 101490592.

Ascorbate biosynthesis, plants, fructose-6P => ascorbate (module M00114, complete in this genome)
1. D-Fructose 6-phosphate => D-Mannose 6-phosphate. D-Mannose 6-phosphate <=> D-Fructose 6-phosphate (R00772, EC 5.3.1.8). Catalysed by mannose-6-phosphate isomerase: 101497801.
2. D-Mannose 6-phosphate <=> D-Mannose 1-phosphate (R01818, EC 5.4.2.8). Catalysed by phosphomannomutase: 101496067.
3. D-Mannose 1-phosphate => GDP-mannose. GTP + D-Mannose 1-phosphate <=> Diphosphate + GDP-mannose (R00885, EC 2.7.7.13). Catalysed by mannose-1-phosphate guanylyltransferase: 101499117, 101504009, 101508565.
4. GDP-mannose <=> GDP-L-galactose (R00889, EC 5.1.3.18). Catalysed by GDP-D-mannose 3', 5'-epimerase: 101497510, 101501356.
5. GDP-L-galactose => beta-L-Galactose 1-phosphate. GDP-L-galactose + D-Mannose 1-phosphate <=> beta-L-Galactose 1-phosphate + GDP-mannose (R07678, EC 2.7.7.69). Catalysed by GDP-L-galactose phosphorylase: 101497835, 101510212.
6. beta-L-Galactose 1-phosphate => L-Galactose. beta-L-Galactose 1-phosphate + H2O <=> L-Galactose + Orthophosphate (R07674, EC 3.1.3.93). Catalysed by inositol-phosphate phosphatase / L-galactose 1-phosphate phosphatase: 101496687.
7. L-Galactose => L-Galactono-1,4-lactone. L-Galactose + NAD+ <=> L-Galactono-1,4-lactone + NADH + H+ (R07675, EC 1.1.1.316). Catalysed by L-galactose dehydrogenase: 101495571.
8. L-Galactono-1,4-lactone => Ascorbate. L-Galactono-1,4-lactone + 2 Ferricytochrome c <=> Ascorbate + 2 Ferrocytochrome c + 2 H+ (R00640, EC 1.3.2.3). Catalysed by L-galactono-1,4-lactone dehydrogenase: 101498593.

Tocopherol/tocotorienol biosynthesis, homogentisate + phytyl/geranylgeranyl-PP => tocopherol/tocotorienol (module M00112, complete in this genome)
1. Phytyl diphosphate + Homogentisate => 2-Methyl-6-phytylquinol. Phytyl diphosphate + Homogentisate <=> 2-Methyl-6-phytylquinol + Diphosphate + CO2 (R07500, EC 2.5.1.115). Catalysed by homogentisate phytyltransferase / homogentisate geranylgeranyltransferase: 101500582.
2. 2-Methyl-6-phytylquinol => 2,3-Dimethyl-5-phytylquinol. 2-Methyl-6-phytylquinol + S-Adenosyl-L-methionine <=> 2,3-Dimethyl-5-phytylquinol + S-Adenosyl-L-homocysteine (R07501, EC 2.1.1.295). Catalysed by MPBQ/MSBQ methyltransferase: 101490902, 101491654.
3. 2,3-Dimethyl-5-phytylquinol <=> gamma-Tocopherol (R07502, EC 5.5.1.24). Catalysed by tocopherol cyclase: 101502250.
4. gamma-Tocopherol => alpha-Tocopherol. S-Adenosyl-L-methionine + gamma-Tocopherol <=> S-Adenosyl-L-homocysteine + alpha-Tocopherol (R07236, EC 2.1.1.95). Catalysed by tocopherol O-methyltransferase: 101513488.
5. From the product of step 1: 2-Methyl-6-phytylquinol <=> delta-Tocopherol (R07503, EC 5.5.1.24). Catalysed by tocopherol cyclase: 101502250.
6. delta-Tocopherol => beta-Tocopherol. delta-Tocopherol + S-Adenosyl-L-methionine <=> beta-Tocopherol + S-Adenosyl-L-homocysteine (R07504, EC 2.1.1.95). Catalysed by tocopherol O-methyltransferase: 101513488.
7. From the substrate of step 1: Geranylgeranyl diphosphate + Homogentisate => 6-Geranylgeranyl-2-methylbenzene-1,4-diol. Geranylgeranyl diphosphate + Homogentisate <=> Diphosphate + 6-Geranylgeranyl-2-methylbenzene-1,4-diol + CO2 (R10708, EC 2.5.1.116). Catalysed by homogentisate phytyltransferase / homogentisate geranylgeranyltransferase: 101500582.
8. 6-Geranylgeranyl-2-methylbenzene-1,4-diol => 6-Geranylgeranyl-2,3-dimethylbenzene-1,4-diol. S-Adenosyl-L-methionine + 6-Geranylgeranyl-2-methylbenzene-1,4-diol <=> S-Adenosyl-L-homocysteine + 6-Geranylgeranyl-2,3-dimethylbenzene-1,4-diol (R10710, EC 2.1.1.295). Catalysed by MPBQ/MSBQ methyltransferase: 101490902, 101491654.
9. 6-Geranylgeranyl-2,3-dimethylbenzene-1,4-diol => gamma-Tocotrienol. gamma-Tocotrienol <=> 6-Geranylgeranyl-2,3-dimethylbenzene-1,4-diol (R10624, EC 5.5.1.24). Catalysed by tocopherol cyclase: 101502250.
10. gamma-Tocotrienol => alpha-Tocotrienol. S-Adenosyl-L-methionine + gamma-Tocotrienol <=> S-Adenosyl-L-homocysteine + alpha-Tocotrienol (R10491, EC 2.1.1.95). Catalysed by tocopherol O-methyltransferase: 101513488.
11. From the product of step 7: 6-Geranylgeranyl-2-methylbenzene-1,4-diol => delta-Tocotrienol. delta-Tocotrienol <=> 6-Geranylgeranyl-2-methylbenzene-1,4-diol (R10623, EC 5.5.1.24). Catalysed by tocopherol cyclase: 101502250.
12. delta-Tocotrienol => beta-Tocotrienol. S-Adenosyl-L-methionine + delta-Tocotrienol <=> S-Adenosyl-L-homocysteine + beta-Tocotrienol (R10492, EC 2.1.1.95). Catalysed by tocopherol O-methyltransferase: 101513488.

Thiamine biosynthesis, plants, AIR (+ NAD+) => TMP/thiamine/TPP (module M00897, complete in this genome)
1. Glycine + NAD+ => ADP-5-ethyl-4-methylthiazole-2-carboxylate. NAD+ + Glycine + [Protein]-L-cysteine <=> ADP-5-ethyl-4-methylthiazole-2-carboxylate + Nicotinamide + [Protein]-dehydroalanine + 3 H2O (R10685, EC 2.4.2.60). Catalysed by cysteine-dependent adenosine diphosphate thiazole synthase: 101491901, 101507074, 101511321, 101512227.
2. ADP-5-ethyl-4-methylthiazole-2-carboxylate => 2-(2-Carboxy-4-methylthiazol-5-yl)ethyl phosphate. Reaction R10711. No gene is listed for this step.
3. New starting compound: Aminoimidazole ribotide => 4-Amino-2-methyl-5-(phosphooxymethyl)pyrimidine. Aminoimidazole ribotide + S-Adenosyl-L-methionine <=> 4-Amino-2-methyl-5-(phosphooxymethyl)pyrimidine + 5'-Deoxyadenosine + L-Methionine + Formate + CO (R03472, EC 4.1.99.17). Catalysed by phosphomethylpyrimidine synthase: 105852155.
4. 4-Amino-2-methyl-5-(phosphooxymethyl)pyrimidine => 4-Amino-5-hydroxymethyl-2-methylpyrimidine diphosphate. ATP + 4-Amino-2-methyl-5-(phosphooxymethyl)pyrimidine <=> ADP + 4-Amino-5-hydroxymethyl-2-methylpyrimidine diphosphate (R04509, EC 2.7.4.7). Catalysed by hydroxymethylpyrimidine kinase / phosphomethylpyrimidine kinase / thiamine-phosphate diphosphorylase: 101509757.
5. 4-Amino-5-hydroxymethyl-2-methylpyrimidine diphosphate + 2-(2-Carboxy-4-methylthiazol-5-yl)ethyl phosphate => Thiamin monophosphate. 4-Amino-5-hydroxymethyl-2-methylpyrimidine diphosphate + 2-(2-Carboxy-4-methylthiazol-5-yl)ethyl phosphate <=> Thiamin monophosphate + Diphosphate + CO2 (R10712, EC 2.5.1.3). Catalysed by hydroxymethylpyrimidine kinase / phosphomethylpyrimidine kinase / thiamine-phosphate diphosphorylase: 101509757.
6. Thiamin monophosphate => Thiamine. Thiamin monophosphate + H2O <=> Thiamine + Orthophosphate (R02135, EC 3.1.3.100). Catalysed by thiamine phosphate phosphatase / amino-HMP aminohydrolase: 101490905.
7. Thiamine => Thiamin diphosphate. ATP + Thiamine <=> AMP + Thiamin diphosphate (R00619, EC 2.7.6.2). Catalysed by thiamine pyrophosphokinase: 101511207.

Pyrimidine ribonucleotide biosynthesis, UMP => UDP/UTP,CDP/CTP (module M00052, complete in this genome)
1. UMP <=> UDP. ATP + UMP <=> ADP + UDP (R00158, EC 2.7.4.14, 2.7.4.22). Catalysed by uridylate kinase: 101495896; UMP-CMP kinase: 101489623, 101502164, 101513002.
2. UDP <=> UTP. ATP + UDP <=> ADP + UTP (R00156, EC 2.7.4.6). Catalysed by nucleoside-diphosphate kinase: 101491753, 101511116.
3. UTP => CTP. ATP + UTP + Ammonia <=> ADP + Orthophosphate + CTP (R00571, EC 6.3.4.2). Catalysed by CTP synthase: 101493365, 101497236, 101499990, 101509067. Alternatively: ATP + UTP + L-Glutamine + H2O <=> ADP + Orthophosphate + CTP + L-Glutamate (R00573, EC 6.3.4.2). Catalysed by CTP synthase: 101493365, 101497236, 101499990, 101509067.
4. CTP <=> CDP. ATP + CDP <=> ADP + CTP (R00570, EC 2.7.4.6). Catalysed by nucleoside-diphosphate kinase: 101491753, 101511116.

NAD biosynthesis, aspartate => quinolinate => NAD (module M00115, complete in this genome)
1. L-Aspartate => Iminoaspartate. L-Aspartate + Oxygen <=> Iminoaspartate + Hydrogen peroxide (R00481, EC 1.4.3.16). Catalysed by L-aspartate oxidase: 101500480.
2. Iminoaspartate => Quinolinate. Quinolinate + 2 H2O + Orthophosphate <=> Iminoaspartate + Glycerone phosphate (R04292, EC 2.5.1.72). Catalysed by quinolinate synthase: 101501046.
3. Quinolinate => Nicotinate D-ribonucleotide. Nicotinate D-ribonucleotide + Diphosphate + CO2 <=> Quinolinate + 5-Phospho-alpha-D-ribose 1-diphosphate (R03348, EC 2.4.2.19). Catalysed by nicotinate-nucleotide pyrophosphorylase (carboxylating): 101508454.
4. Nicotinate D-ribonucleotide => Deamino-NAD+. ATP + Nicotinate D-ribonucleotide <=> Diphosphate + Deamino-NAD+ (R03005, EC 2.7.7.1, 2.7.7.18). Catalysed by nicotinamide mononucleotide adenylyltransferase: 101514214.
5. Deamino-NAD+ => NAD+. ATP + Deamino-NAD+ + L-Glutamine + H2O <=> AMP + Diphosphate + NAD+ + L-Glutamate (R00257, EC 6.3.5.1). Catalysed by NAD+ synthase (glutamine-hydrolysing): 101513288.

Coenzyme A biosynthesis, pantothenate => CoA (module M00120, complete in this genome)
1. Pantothenate => D-4'-Phosphopantothenate. ATP + Pantothenate <=> ADP + D-4'-Phosphopantothenate (R03018, EC 2.7.1.33). Catalysed by type II pantothenate kinase: 101488570.
2. D-4'-Phosphopantothenate => (R)-4'-Phosphopantothenoyl-L-cysteine. ATP + D-4'-Phosphopantothenate + L-Cysteine <=> AMP + Diphosphate + (R)-4'-Phosphopantothenoyl-L-cysteine (R04230, EC 6.3.2.51). Catalysed by phosphopantothenate---cysteine ligase (ATP): 101497791, 105851170.
3. (R)-4'-Phosphopantothenoyl-L-cysteine => Pantetheine 4'-phosphate. (R)-4'-Phosphopantothenoyl-L-cysteine <=> Pantetheine 4'-phosphate + CO2 (R03269, EC 4.1.1.36). Catalysed by phosphopantothenoylcysteine decarboxylase: 101503461, 101505641.
4. Pantetheine 4'-phosphate => Dephospho-CoA. ATP + Pantetheine 4'-phosphate <=> Diphosphate + Dephospho-CoA (R03035, EC 2.7.7.3). Catalysed by pantetheine-phosphate adenylyltransferase: 101500583, 101506700.
5. Dephospho-CoA => CoA. ATP + Dephospho-CoA <=> ADP + CoA (R00130, EC 2.7.1.24). Catalysed by dephospho-CoA kinase: 101507896.

Biotin biosynthesis, pimeloyl-ACP/CoA => biotin (module M00123, complete in this genome)
1. Pimeloyl-[acyl-carrier protein] => 8-Amino-7-oxononanoate. Pimeloyl-[acyl-carrier protein] + L-Alanine <=> 8-Amino-7-oxononanoate + Acyl-carrier protein + CO2 (R10124, EC 2.3.1.47). Catalysed by 8-amino-7-oxononanoate synthase: 101490062.
2. New starting compound: Pimeloyl-CoA => 8-Amino-7-oxononanoate. Pimeloyl-CoA + L-Alanine <=> 8-Amino-7-oxononanoate + CoA + CO2 (R03210, EC 2.3.1.47). Catalysed by 8-amino-7-oxononanoate synthase: 101490062.
3. 8-Amino-7-oxononanoate => 7,8-Diaminononanoate. S-Adenosyl-L-methionine + 8-Amino-7-oxononanoate <=> S-Adenosyl-4-methylthio-2-oxobutanoate + 7,8-Diaminononanoate (R03231, EC 2.6.1.62). Catalysed by bifunctional dethiobiotin synthetase / spermidine---8-amino-7-oxononanoate transaminase: 101488228.
4. 7,8-Diaminononanoate => Dethiobiotin. ATP + 7,8-Diaminononanoate + CO2 <=> ADP + Orthophosphate + Dethiobiotin (R03182, EC 6.3.3.3). Catalysed by bifunctional dethiobiotin synthetase / spermidine---8-amino-7-oxononanoate transaminase: 101488228.
5. Dethiobiotin => Biotin. Dethiobiotin + Sulfur donor + 2 S-Adenosyl-L-methionine + 2 e- + 2 H+ <=> Biotin + 2 L-Methionine + 2 5'-Deoxyadenosine (R01078, EC 2.8.1.6). Catalysed by biotin synthase: 101506116.

Molybdenum cofactor biosynthesis, GTP => molybdenum cofactor (module M00880, complete in this genome)
1. GTP => (8S)-3',8-Cyclo-7,8-dihydroguanosine 5'-triphosphate. GTP + S-Adenosyl-L-methionine + Reduced acceptor <=> (8S)-3',8-Cyclo-7,8-dihydroguanosine 5'-triphosphate + 5'-Deoxyadenosine + L-Methionine + Acceptor (R09394, EC 4.1.99.22). Catalysed by GTP 3',8-cyclase: 101488359.
2. (8S)-3',8-Cyclo-7,8-dihydroguanosine 5'-triphosphate => Precursor Z. (8S)-3',8-Cyclo-7,8-dihydroguanosine 5'-triphosphate + H2O <=> Precursor Z + Diphosphate (R11372, EC 4.6.1.17). Catalysed by cyclic pyranopterin monophosphate synthase: 101490917.
3. Precursor Z => Molybdopterin. Precursor Z + 2 Thiocarboxy-[sulfur-carrier protein] <=> Molybdopterin + 2 Sulfur-carrier protein (R09395, EC 2.8.1.12). Catalysed by molybdopterin synthase catalytic subunit: 101501572.
4. Molybdopterin => Adenylated molybdopterin. ATP + Molybdopterin <=> Diphosphate + Adenylated molybdopterin (R09726, EC 2.7.7.75). Catalysed by gephyrin: 101505399.
5. Adenylated molybdopterin => Molybdoenzyme molybdenum cofactor. Adenylated molybdopterin + Molybdate <=> Molybdoenzyme molybdenum cofactor + AMP + H2O (R09735, EC 2.10.1.1). Catalysed by gephyrin: 101505399.

Adenine ribonucleotide biosynthesis, IMP => ADP,ATP (module M00049, complete in this genome)
1. IMP => N6-(1,2-Dicarboxyethyl)-AMP. GTP + IMP + L-Aspartate <=> GDP + Orthophosphate + N6-(1,2-Dicarboxyethyl)-AMP (R01135, EC 6.3.4.4). Catalysed by adenylosuccinate synthase: 101489919.
2. N6-(1,2-Dicarboxyethyl)-AMP => AMP. N6-(1,2-Dicarboxyethyl)-AMP <=> Fumarate + AMP (R01083, EC 4.3.2.2). Catalysed by adenylosuccinate lyase: 101499539.
3. AMP => ADP. ATP + AMP <=> 2 ADP (R00127, EC 2.7.4.3). Catalysed by adenylate kinase: 101490478, 101491838, 101496370, 101509210, 101510129, 101513480; adenylate kinase: 101494405, 101509100.
4. ADP => ATP. ATP + NDP <=> ADP + Nucleoside triphosphate (R00331, EC 2.7.4.6). Catalysed by nucleoside-diphosphate kinase: 101491753, 101511116.

Lipoic acid biosynthesis, plants and bacteria, octanoyl-ACP => dihydrolipoyl-E2/H (module M00881, complete in this genome)
1. Octanoyl-[acp] => [Lipoyl-carrier protein E2]-N6-octanoyl-L-lysine. Octanoyl-[acp] + Lipoyl-carrier protein E2 <=> [Lipoyl-carrier protein E2]-N6-octanoyl-L-lysine + Acyl-carrier protein (R12427, EC 2.3.1.181). Catalysed by lipoyl(octanoyl) transferase: 101512847.
2. [Lipoyl-carrier protein E2]-N6-octanoyl-L-lysine => Enzyme N6-(dihydrolipoyl)lysine. [Lipoyl-carrier protein E2]-N6-octanoyl-L-lysine + [Fe-S] cluster scaffold protein carrying a [4Fe-4S]2+ cluster + 2 S-Adenosyl-L-methionine + 2 Reduced [2Fe-2S] ferredoxin + 8 H+ <=> Enzyme N6-(dihydrolipoyl)lysine + [Fe-S] cluster scaffold protein + 2 Hydrogen sulfide + 4 Fe2+ + 2 L-Methionine + 2 5'-Deoxyadenosine + 2 Oxidized [2Fe-2S] ferredoxin (R12423, EC 2.8.1.8). Catalysed by lipoyl synthase: 101494143, 101502689.
3. From the substrate of step 1: Octanoyl-[acp] => [Glycine cleavage system H]-N6-octanoyl-L-lysine. Octanoyl-[acp] + Glycine cleavage system H <=> [Glycine cleavage system H]-N6-octanoyl-L-lysine + Acyl-carrier protein (R12428, EC 2.3.1.181). Catalysed by lipoyl(octanoyl) transferase: 101512847; lipoyl(octanoyl) transferase 2: 101489078.
4. [Glycine cleavage system H]-N6-octanoyl-L-lysine => Dihydrolipoylprotein. [Glycine cleavage system H]-N6-octanoyl-L-lysine + [Fe-S] cluster scaffold protein carrying a [4Fe-4S]2+ cluster + 2 S-Adenosyl-L-methionine + 2 Reduced [2Fe-2S] ferredoxin + 8 H+ <=> Dihydrolipoylprotein + [Fe-S] cluster scaffold protein + 2 Hydrogen sulfide + 4 Fe2+ + 2 L-Methionine + 2 5'-Deoxyadenosine + 2 Oxidized [2Fe-2S] ferredoxin (R12424, EC 2.8.1.8). Catalysed by lipoyl synthase: 101494143, 101502689.

Glutathione biosynthesis, glutamate => glutathione (module M00118, complete in this genome)
1. L-Glutamate => gamma-L-Glutamyl-L-cysteine. ATP + L-Glutamate + L-Cysteine <=> ADP + Orthophosphate + gamma-L-Glutamyl-L-cysteine (R00894, EC 6.3.2.2). Catalysed by glutamate---cysteine ligase: 101495838, 101502151.
2. gamma-L-Glutamyl-L-cysteine => Glutathione. ATP + gamma-L-Glutamyl-L-cysteine + Glycine <=> ADP + Orthophosphate + Glutathione (R00497, EC 6.3.2.3). Catalysed by glutathione synthase: 101511208, 101511750.

Plastoquinone biosynthesis, homogentisate + solanesyl-PP => plastoquinol (module M00933, complete in this genome)
1. Homogentisate + all-trans-Nonaprenyl diphosphate => 2-Methyl-6-solanyl-1,4-benzoquinol. Homogentisate + all-trans-Nonaprenyl diphosphate <=> 2-Methyl-6-solanyl-1,4-benzoquinol + Diphosphate + CO2 (R08782, EC 2.5.1.117). Catalysed by homogentisate solanesyltransferase: 101499831.
2. 2-Methyl-6-solanyl-1,4-benzoquinol => Plastoquinol-9. S-Adenosyl-L-methionine + 2-Methyl-6-solanyl-1,4-benzoquinol <=> S-Adenosyl-L-homocysteine + Plastoquinol-9 (R10709, EC 2.1.1.295). Catalysed by MPBQ/MSBQ methyltransferase: 101490902, 101491654.

Pimeloyl-ACP biosynthesis, BioC-BioH pathway, malonyl-ACP => pimeloyl-ACP (module M00572, partly present)
1. Malonyl-[acyl-carrier protein] => Malonyl-[acp] methyl ester. Reaction R09543. No gene is listed for this step.
